One subsystem of SRR9220342.asm1 (Gibbons-Lab/2021_microbiome_course_data), a genome-scale metabolic model of an organism or community that the file does not name: 210 reactions and 248 genes.
The model file names no subsystems; reactions are grouped by the subsystem or pathway that their identifiers have in BiGG, VMH, KEGG or MetaCyc, so a group may be only a fragment of its pathway.

1. S-Propane-1,2-diol facilitated transport
   (S)-Propane-1,2-diol [extracellular space] ⇌ (S)-Propane-1,2-diol [cytosol]
   Genes: k141_148_59

2. Lacaldehyde reductase (S-propane-1,2-diol forming), EC 1.1.1.77
   H+ + L-Lactaldehyde + Nicotinamide adenine dinucleotide - reduced ⇌ (S)-Propane-1,2-diol + Nicotinamide adenine dinucleotide  (cytosol)
   Genes: k141_103_54 or k141_143_66

3. 1,3-propanediol dehydrogenase
   3-Hydroxypropanal + H+ + Nicotinamide adenine dinucleotide phosphate - reduced ⇌ 1,3-Propanediol + Nicotinamide adenine dinucleotide phosphate  (cytosol)
   Genes: k141_33_56

4. 2-dehydro-D-gluconate reductase (NADH)
   2-Dehydro-D-gluconate + H+ + Nicotinamide adenine dinucleotide - reduced → D-Gluconate + Nicotinamide adenine dinucleotide  (cytosol)
   Genes: k141_117_16

5. 5-keto-D-gluconate 5-reductase
   D-Gluconate + Nicotinamide adenine dinucleotide ⇌ 5-Dehydro-D-gluconate + H+ + Nicotinamide adenine dinucleotide - reduced  (cytosol)
   Genes: k141_143_25 or k141_52_134

6. 5-dehydro-D-gluconate reductase, EC 1.1.1.69
   5-Dehydro-D-gluconate + H+ + Nicotinamide adenine dinucleotide phosphate - reduced → D-Gluconate + Nicotinamide adenine dinucleotide phosphate  (cytosol)
   Genes: k141_52_134

7. Gluconokinase, EC 2.7.1.12
   ATP + D-Gluconate → 6-Phospho-D-gluconate + ADP + H+  (cytosol)
   Genes: k141_124_100 or k141_21_9 or k141_52_136

8. Phosphogluconate phosphatase
   6-Phospho-D-gluconate + H2O → D-Gluconate + Phosphate  (cytosol)
   Genes: k141_30_32 or k141_39_6

9. L-idonate 5-dehydrogenase, EC 1.1.1.264, 1.1.1.366
   5-Dehydro-D-gluconate + H+ + Nicotinamide adenine dinucleotide - reduced ⇌ L-Idonate + Nicotinamide adenine dinucleotide  (cytosol)
   Genes: k141_52_135

10. L-indonate 5-dehydrogenase (NADP), EC 1.1.1.264
   5-Dehydro-D-gluconate + H+ + Nicotinamide adenine dinucleotide phosphate - reduced → L-Idonate + Nicotinamide adenine dinucleotide phosphate  (cytosol)
   Genes: k141_52_135

11. 2-dehydro-D-gluconate reductase (NADPH), EC 1.1.1.215
   2-Dehydro-D-gluconate + H+ + Nicotinamide adenine dinucleotide phosphate - reduced → D-Gluconate + Nicotinamide adenine dinucleotide phosphate  (cytosol)
   Genes: k141_117_16

12. 2hh24dd hydratase
   2-Hydroxyhepta-2-4-dienedioate + H2O → 2,4-Dihydroxyhept-2-enedioate  (cytosol)
   Genes: k141_103_48

13. 2,4-dihydroxyhept-2-ene-1,7-dioic acid aldolase, EC 4.1.2.52
   2,4-Dihydroxyhept-2-enedioate → Pyruvate + Succinic semialdehyde  (cytosol)
   Genes: k141_243_4

14. 2-dehydro-3-deoxy-6-phosphogalactonate aldolase, EC 4.1.2.21, 4.1.2.55
   2-Dehydro-3-deoxy-D-galactonate 6-phosphate ⇌ Glyceraldehyde 3-phosphate + Pyruvate  (cytosol)
   Genes: k141_109_8

15. Glyceraldehyde-3-phosphate phosphatase
   Glyceraldehyde 3-phosphate + H2O → D-Glyceraldehyde + Phosphate  (cytosol)
   Genes: k141_187_234

16. Alcohol dehydrogenase (glycerol), EC 1.1.1.21, 1.1.1.72
   D-Glyceraldehyde + H+ + Nicotinamide adenine dinucleotide - reduced ⇌ Glycerol + Nicotinamide adenine dinucleotide  (cytosol)
   Genes: k141_103_54 or k141_117_55 or k141_117_57 or k141_153_1 or k141_198_42 or k141_215_30 or k141_32_69 or k141_33_56

17. Glycerol dehydrogenase, EC 1.1.1.6
   Glycerol + Nicotinamide adenine dinucleotide → Dihydroxyacetone + H+ + Nicotinamide adenine dinucleotide - reduced  (cytosol)
   Genes: k141_148_84 or k141_93_159

18. Dihydroxyacetone phosphotransferase, EC 2.7.1.121
   Dihydroxyacetone + Phosphoenolpyruvate → Dihydroxyacetone phosphate + Pyruvate  (cytosol)
   Genes: (k141_136_17 and k141_136_18) or (k141_136_17 and k141_136_18 and k141_65_88) or (k141_136_16 and k141_136_17 and k141_136_18 and k141_65_88 and k141_65_89)

19. Alkaline phosphatase, EC 3.1.3.1, 3.1.3.2
   Dihydroxyacetone phosphate + H2O → Dihydroxyacetone + Phosphate  (cytosol)
   Genes: k141_103_73 or k141_39_6

20. L-fuculose 1-phosphate aldolase, EC 4.1.2.17
   L-Fuculose 1-phosphate ⇌ Dihydroxyacetone phosphate + L-Lactaldehyde  (cytosol)
   Genes: k141_143_65 or k141_52_62

21. Glycerol-3-phosphate dehydrogenase (NADP), EC 1.1.1.94
   Glycerol 3-phosphate + Nicotinamide adenine dinucleotide phosphate ⇌ Dihydroxyacetone phosphate + H+ + Nicotinamide adenine dinucleotide phosphate - reduced  (cytosol)
   Genes: k141_117_76

22. Rhamnulose-1-phosphate aldolase, EC 4.1.2.19
   L-Rhamnulose 1-phosphate ⇌ Dihydroxyacetone phosphate + L-Lactaldehyde  (cytosol)
   Genes: k141_148_34 or k141_148_36

23. Tagatose-bisphosphate aldolase, EC 4.1.2.40
   D-Tagatose 1,6-biphosphate ⇌ Dihydroxyacetone phosphate + Glyceraldehyde 3-phosphate  (cytosol)
   Genes: k141_162_69 or (k141_162_62 and k141_162_69) or (k141_162_62 and k141_215_22) or (k141_215_22 and k141_38_64) or (k141_38_64 and k141_38_65)

24. Lactaldehyde dehydrogenase, EC 1.2.1.22
   H2O + L-Lactaldehyde + Nicotinamide adenine dinucleotide → 2 H+ + L-Lactate + Nicotinamide adenine dinucleotide - reduced  (cytosol)
   Genes: k141_103_7 or k141_117_55 or k141_31_56 or k141_32_12 or k141_65_58

25. Lacaldehyde reductase (S-propane-1,2-diol forming)
   H+ + L-Lactaldehyde + Nicotinamide adenine dinucleotide phosphate - reduced → (S)-Propane-1,2-diol + Nicotinamide adenine dinucleotide phosphate  (cytosol)
   Genes: k141_103_24

26. Methylisocitrate lyase, EC 4.1.3.30
   Methylisocitrate ⇌ Pyruvate + Succinate  (cytosol)
   Genes: k141_103_30 or k141_201_39

27. 3-oxoacid CoA-transferase (Succinyl-CoA: 3-methylbutanoate)
   3-Methylbutanoic acid + Succinyl-CoA ⇌ Isovaleryl-CoA + Succinate  (cytosol)
   Genes: k141_61_58

28. 3-Methylbutanoyl-CoA:(acceptor) 2,3-oxidoreductase, EC 1.3.8.4, 1.3.8.7, 1.3.99.10
   Flavin adenine dinucleotide oxidized + Isovaleryl-CoA ⇌ 3-Methylbut-2-enoyl-CoA + Flavin adenine dinucleotide reduced  (cytosol)
   Genes: k141_77_155

29. Propanoyl-CoA: succinate CoA-transferase, EC 2.8.3.1
   Propanoyl-CoA + Succinate → Propionate (n-C3:0) + Succinyl-CoA  (cytosol)
   Genes: k141_61_58

30. Acetate-CoA ligase (ADP-forming), EC 6.2.1.13
   ATP + Coenzyme A + Propionate (n-C3:0) → ADP + Phosphate + Propanoyl-CoA  (cytosol)
   Genes: k141_103_33 or k141_196_55

31. 2-methylcitrate synthase, EC 2.3.3.5
   H2O + Oxaloacetate + Propanoyl-CoA → 2-Methylcitrate + Coenzyme A + H+  (cytosol)
   Genes: k141_103_31

32. 2-methylcitrate dehydratase, EC 4.2.1.79
   2-Methylcitrate → Cis-2-Methylaconitate + H2O  (cytosol)
   Genes: k141_103_32

33. 2-methylisocitrate dehydratase, EC 4.2.1.99
   Cis-2-Methylaconitate + H2O ⇌ Methylisocitrate  (cytosol)
   Genes: k141_175_1 or k141_31_27 or k141_77_233

34. Propanoyl-CoA:NADP+ 2-oxidoreductase, EC 1.3.1.-, 1.3.1.84
   Nicotinamide adenine dinucleotide phosphate + Propanoyl-CoA ⇌ H+ + Nicotinamide adenine dinucleotide phosphate - reduced + Propenoyl-CoA  (cytosol)
   Genes: k141_215_30

35. Phosphate acetyltransferase, EC 2.3.1.222, 2.3.1.8
   Phosphate + Propanoyl-CoA → Coenzyme A + Propanoyl phosphate  (cytosol)
   Genes: k141_10_50 or k141_183_7 or k141_65_50

36. Propionate kinase, EC 2.7.2.15
   ADP + Propanoyl phosphate ⇌ ATP + Propionate (n-C3:0)  (cytosol)
   Genes: k141_10_49 or k141_162_47 or k141_187_68

37. Methylmalonyl-CoA mutase
   Succinyl-CoA → (S)-Methylmalonyl-CoA  (cytosol)
   Genes: k141_61_55

38. Methylmalonyl-CoA decarboxylase, EC 4.1.1.41, 4.1.1.9
   H+ + (S)-Methylmalonyl-CoA → CO2 + Propanoyl-CoA  (cytosol)
   Genes: k141_61_57

39. Methylmalonyl-CoA epimerase, EC 5.1.99.1
   (R)-Methylmalonyl-CoA ⇌ (S)-Methylmalonyl-CoA  (cytosol)

40. Methylmalonyl-CoA mutase, EC 5.4.99.2
   Succinyl-CoA → (R)-Methylmalonyl-CoA  (cytosol)
   Genes: k141_61_55

41. Glycerol kinase, EC 2.7.1.30
   ATP + Glycerol → ADP + Glycerol 3-phosphate + H+  (cytosol)
   Genes: k141_143_62 or k141_148_58 or k141_21_9

42. Glycerol-3-phosphatase, EC 3.1.3.2, 3.1.3.21
   Glycerol 3-phosphate + H2O → Glycerol + Phosphate  (cytosol)
   Genes: k141_10_46 or k141_236_51 or k141_93_103

43. 3-hydroxycinnamate hydroxylase, EC 1.14.13.127
   3-hydroxycinnamic acid + H+ + Nicotinamide adenine dinucleotide - reduced + O2 → 2,3-dihydroxicinnamic acid + H2O + Nicotinamide adenine dinucleotide  (cytosol)
   Genes: k141_103_45

44. 2,3-dihydroxycinnamate 1,2-dioxygenase, EC 1.13.11.16
   2,3-dihydroxicinnamic acid + O2 → H+ + 2-hydroxy-6-ketononatrienedioate  (cytosol)
   Genes: k141_103_46

45. 2-hydroxy-6-ketononotrienedioate hydrolase, EC 3.7.1.14
   H2O + 2-hydroxy-6-ketononatrienedioate → Fumarate + H+ + 2-Oxopent-4-enoate  (cytosol)
   Genes: k141_103_47

46. 2-oxopent-4-enoate hydratase, EC 4.2.1.80
   H2O + 2-Oxopent-4-enoate → 4-Hydroxy-2-oxopentanoate  (cytosol)
   Genes: k141_103_48

47. 4-hydroxy-2-oxopentanoate aldolase, EC 4.1.2.n4, 4.1.3.39
   4-Hydroxy-2-oxopentanoate → Acetaldehyde + Pyruvate  (cytosol)
   Genes: k141_103_50

48. Aldehyde dehydrogenase (acetaldehyde, NAD), EC 1.2.1.3, 1.2.1.5
   Acetaldehyde + H2O + Nicotinamide adenine dinucleotide → Acetate + 2 H+ + Nicotinamide adenine dinucleotide - reduced  (cytosol)
   Genes: k141_103_7 or k141_117_55 or k141_187_215 or k141_31_56 or k141_60_25 or k141_65_58

49. Aldehyde dehydrogenase (acetaldehyde, NADP), EC 1.2.1.-, 1.2.1.4, 1.2.1.5
   Acetaldehyde + H2O + Nicotinamide adenine dinucleotide phosphate → Acetate + 2 H+ + Nicotinamide adenine dinucleotide phosphate - reduced  (cytosol)
   Genes: k141_103_7 or k141_117_55 or k141_187_215 or k141_33_56 or k141_33_62 or k141_52_137 or k141_55_10 or k141_65_58

50. 3-(3-hydroxy-phenyl)propionate hydroxylase, EC 1.14.13.127
   3-(3-hydroxy-phenyl)propionate + H+ + Nicotinamide adenine dinucleotide - reduced + O2 → 3-(2,3-Dihydroxyphenyl)propanoate + H2O + Nicotinamide adenine dinucleotide  (cytosol)
   Genes: k141_103_45

51. 2,3-dihydroxypheylpropionate 1,2-dioxygenase, EC 1.13.11.16
   3-(2,3-Dihydroxyphenyl)propanoate + O2 → H+ + 2-Hydroxy-6-oxonona-2,4-diene-1,9-dioate  (cytosol)
   Genes: k141_103_46

52. 2-hydroxy-6-ketonona-2,4-dienedioic acid hydrolase, EC 3.7.1.14
   H2O + 2-Hydroxy-6-oxonona-2,4-diene-1,9-dioate → H+ + 2-Oxopent-4-enoate + Succinate  (cytosol)
   Genes: k141_103_47

53. Alpha-amylase
   1,4-alpha-D-glucan → Maltohexaose  (cytosol)
   Genes: k141_187_42

54. Amylomaltase (maltohexaose), EC 2.4.1.25
   Maltose + Maltohexaose → D-Glucose + Maltoheptaose  (cytosol)
   Genes: k141_124_76

55. Xylose isomerase, EC 5.3.1.5
   D-Glucose ⇌ D-Fructose  (cytosol)
   Genes: k141_117_29

56. Hexokinase (D-fructose:ATP), EC 2.7.1.1, 2.7.1.4
   ATP + D-Fructose → ADP + D-Fructose 6-phosphate + H+  (cytosol)
   Genes: k141_103_84 or k141_109_76 or k141_176_8 or k141_21_8

57. Allulose 6-phosphate epimerase, EC 5.1.3.-
   Allulose 6-phosphate ⇌ D-Fructose 6-phosphate  (cytosol)
   Genes: k141_196_37

58. D-fructose 6-phosphate phosphatase
   D-Fructose 6-phosphate + H2O → D-Fructose + Phosphate  (cytosol)
   Genes: k141_109_4 or k141_10_46 or k141_195_64 or k141_236_51 or k141_39_6

59. Mannitol-1-phosphate 5-dehydrogenase, EC 1.1.1.17
   D-Mannitol 1-phosphate + Nicotinamide adenine dinucleotide ⇌ D-Fructose 6-phosphate + H+ + Nicotinamide adenine dinucleotide - reduced  (cytosol)
   Genes: k141_117_65

60. Mannose-6-phosphate isomerase, EC 5.3.1.8
   D-Mannose 6-phosphate ⇌ D-Fructose 6-phosphate  (cytosol)
   Genes: k141_151_7 or k141_38_20

61. Sorbitol-6-phosphate dehydrogenase, EC 1.1.1.140
   Nicotinamide adenine dinucleotide + D-Sorbitol 6-phosphate ⇌ D-Fructose 6-phosphate + H+ + Nicotinamide adenine dinucleotide - reduced  (cytosol)
   Genes: k141_39_16

62. Maltodextrin glucosidase (maltoheptaose), EC 3.2.1.20
   H2O + Maltoheptaose → D-Glucose + Maltohexaose  (cytosol)
   Genes: k141_103_92 or k141_52_109

63. Maltodextrin glucosidase (maltohexaose), EC 3.2.1.20
   H2O + Maltohexaose → D-Glucose + Maltopentaose  (cytosol)
   Genes: k141_103_92 or k141_52_109

64. Amylomaltase (maltopentaose), EC 2.4.1.25
   Maltose + Maltopentaose → D-Glucose + Maltohexaose  (cytosol)
   Genes: k141_124_76

65. Maltodextrin phosphorylase (maltohexaose), EC 2.4.1.1
   Maltohexaose + Phosphate ⇌ D-Glucose 1-phosphate + Maltopentaose  (cytosol)
   Genes: k141_124_77

66. Maltodextrin phosphorylase (maltopentaose), EC 2.4.1.1
   Maltopentaose + Phosphate ⇌ D-Glucose 1-phosphate + Maltotetraose  (cytosol)
   Genes: k141_124_77

67. Maltodextrin phosphorylase (maltoheptaose), EC 2.4.1.1
   Maltoheptaose + Phosphate ⇌ D-Glucose 1-phosphate + Maltohexaose  (cytosol)
   Genes: k141_124_77

68. Phosphoglucomutase, EC 5.4.2.2, 5.4.2.5, 5.4.2.8
   D-Glucose 1-phosphate ⇌ D-Glucose 6-phosphate  (cytosol)
   Genes: k141_117_80 or k141_162_102 or k141_30_32 or k141_31_73 or k141_38_19 or k141_39_6 or k141_93_90

69. Alpha,alpha-trehalose-phosphate synthase (UDP-forming), EC 2.4.1.15
   D-Glucose 6-phosphate + UDPglucose → H+ + Alpha,alpha'-Trehalose 6-phosphate + UDP  (cytosol)
   Genes: k141_187_69

70. Trehalose-6-phosphate hydrolase, EC 3.2.1.122, 3.2.1.93
   H2O + Alpha,alpha'-Trehalose 6-phosphate → D-Glucose 6-phosphate + D-Glucose  (cytosol)
   Genes: k141_52_109

71. Trehalose-phosphatase, EC 3.1.3.12
   H2O + Alpha,alpha'-Trehalose 6-phosphate → Phosphate + Trehalose  (cytosol)
   Genes: k141_162_47 or k141_187_68 or k141_187_69 or k141_31_72

72. Maltose trehalose isomerase, EC 5.4.99.16
   Trehalose ⇌ Maltose  (cytosol)
   Genes: k141_117_35 or k141_52_109

73. Amylomaltase (maltotriose), EC 2.4.1.25
   Maltose + Maltotriose → D-Glucose + Maltotetraose  (cytosol)
   Genes: k141_124_76

74. Amylomaltase (maltotetraose), EC 2.4.1.25
   Maltose + Maltotetraose → D-Glucose + Maltopentaose  (cytosol)
   Genes: k141_124_76

75. Maltodextrin glucosidase (maltopentaose), EC 3.2.1.20, 3.2.1.74
   H2O + Maltopentaose → D-Glucose + Maltotetraose  (cytosol)
   Genes: k141_103_92 or k141_52_109

76. Maltodextrin glucosidase (maltotetraose)
   H2O + Maltotetraose → D-Glucose + Maltotriose  (cytosol)
   Genes: k141_103_92 or k141_52_109

77. Maltodextrin glucosidase (maltotriose), EC 3.2.1.20
   H2O + Maltotriose → D-Glucose + Maltose  (cytosol)
   Genes: k141_103_92 or k141_148_7 or k141_52_109

78. Alpha,alpha-trehalase, EC 3.2.1.28
   H2O + Trehalose → 2 D-Glucose  (cytosol)
   Genes: k141_136_15 or k141_176_15

79. TREP
   Phosphate + Trehalose → D-Glucose 1-phosphate + D-Glucose  (cytosol)
   Genes: k141_31_72

80. UDPglucose--hexose-1-phosphate uridylyltransferase, EC 2.7.7.12
   Alpha-D-Galactose 1-phosphate + UDPglucose ⇌ D-Glucose 1-phosphate + UDPgalactose  (cytosol)
   Genes: k141_93_11

81. UDPglucose 4-epimerase, EC 5.1.3.2
   UDPglucose ⇌ UDPgalactose  (cytosol)
   Genes: k141_117_86 or k141_195_24 or k141_93_10

82. Alpha-amylase (periplasm)
   1,4-alpha-D-glucan → Maltohexaose  (periplasm)
   Genes: k141_117_35

83. Arbutin 6-phosphate glucohydrolase, EC 3.2.1.86
   Arbutin 6-phosphate + H2O → D-Glucose 6-phosphate + Hydroquinone  (cytosol)
   Genes: k141_187_227 or k141_234_9 or k141_39_27 or k141_61_42 or (k141_187_227 and k141_61_42)

84. N-acetylmuramate 6-phosphate hydrolase, EC 4.2.1.126
   N-acetylmuramate 6-phosphate + H2O → N-Acetyl-D-glucosamine 6-phosphate + D-Lactate  (cytosol)
   Genes: k141_65_77

85. N-acetylglucosamine-6-phosphate deacetylase, EC 3.5.1.25
   N-Acetyl-D-glucosamine 6-phosphate + H2O → Acetate + D-Glucosamine 6-phosphate  (cytosol)
   Genes: k141_162_67 or k141_93_101

86. Glucosamine-6-phosphate deaminase, EC 3.5.99.6
   D-Glucosamine 6-phosphate + H2O → D-Fructose 6-phosphate + Ammonium  (cytosol)
   Genes: k141_162_73 or k141_93_100

87. N-acetylmannosamine 6-phosphate epimerase, EC 5.1.3.9
   N-Acetyl-D-mannosamine 6-phosphate ⇌ N-Acetyl-D-glucosamine 6-phosphate  (cytosol)
   Genes: k141_162_143

88. N-Acetylneuraminate lyase, EC 4.1.3.3
   N-Acetylneuraminate → N-Acetyl-D-mannosamine + Pyruvate  (cytosol)
   Genes: k141_162_145

89. N-acetyl-D-mannosamine kinase, EC 2.7.1.60
   N-Acetyl-D-mannosamine + ATP → N-Acetyl-D-mannosamine 6-phosphate + ADP + H+  (cytosol)
   Genes: k141_162_142

90. Adenosine hydrolase, EC 3.2.2.1, 3.2.2.7, 3.2.2.8
   Adenosine + H2O → Adenine + D-Ribose  (cytosol)
   Genes: k141_243_92 or k141_77_146 or k141_93_116

91. Ribokinase, EC 2.7.1.15
   ATP + D-Ribose → ADP + H+ + Alpha-D-Ribose 5-phosphate  (cytosol)
   Genes: k141_104_6 or k141_148_12 or k141_154_23 or k141_21_8

92. Phosphopentomutase, EC 5.4.2.2, 5.4.2.7
   Alpha-D-Ribose 1-phosphate ⇌ Alpha-D-Ribose 5-phosphate  (cytosol)
   Genes: k141_124_38 or k141_162_102 or k141_38_19 or k141_77_95

93. Ribose 5-phosphate phosphatase
   H2O + Alpha-D-Ribose 5-phosphate → Phosphate + D-Ribose  (cytosol)
   Genes: k141_109_4 or k141_10_46 or k141_236_51 or k141_39_6 or k141_93_103

94. Alcohol dehydrogenase (butanol), EC 1.1.1.-
   Butanol + Nicotinamide adenine dinucleotide ⇌ Butanal + H+ + Nicotinamide adenine dinucleotide - reduced  (cytosol)
   Genes: k141_117_57 or k141_153_1

95. Aldehyde dehydrogenase (butanal, NAD)
   Butanal + H2O + Nicotinamide adenine dinucleotide → Butyrate (n-C4:0) + 2 H+ + Nicotinamide adenine dinucleotide - reduced  (cytosol)
   Genes: k141_103_7

96. Acetyl-CoA:butyrate-CoA transferase, EC 2.8.3.8
   Acetyl-CoA + Butyrate (n-C4:0) → Acetate + Butanoyl-CoA  (cytosol)
   Genes: k141_243_33 and k141_243_34

97. Aldehyde dehydrogenase (phenylacetaldehyde, NAD), EC 1.2.1.39, 1.2.1.5
   H2O + Nicotinamide adenine dinucleotide + Phenylacetaldehyde ⇌ 2 H+ + Nicotinamide adenine dinucleotide - reduced + Phenylacetic acid  (cytosol)
   Genes: k141_103_7 or k141_117_55 or k141_31_56 or k141_32_36 or k141_65_58

98. Aldehyde dehydrogenase (propanal, NADP)
   H2O + Nicotinamide adenine dinucleotide phosphate + Propanal → 2 H+ + Nicotinamide adenine dinucleotide phosphate - reduced + Propionate (n-C3:0)  (cytosol)
   Genes: k141_117_55 or k141_33_56 or k141_52_137

99. Allose kinase, EC 2.7.1.55
   D-Allose + ATP → ADP + D-Allose 6-phosphate + H+  (cytosol)
   Genes: k141_196_38

100. Allose 6-phosphate isomerase, EC 5.3.1.6
   D-Allose 6-phosphate ⇌ Allulose 6-phosphate  (cytosol)
   Genes: k141_196_32

101. Allantoate amidohydrolase, EC 3.5.3.9
   Allantoate + 2 H2O + 2 H+ → CO2 + 2 Ammonium + (-)-Ureidoglycolate  (cytosol)
   Genes: k141_55_25 or k141_55_26

102. Altronate hydrolase, EC 4.2.1.7
   D-Altronate → 2-Dehydro-3-deoxy-D-gluconate + H2O  (cytosol)
   Genes: k141_162_21

103. 2-dehydro-3-deoxygluconokinase, EC 2.7.1.178, 2.7.1.45
   2-Dehydro-3-deoxy-D-gluconate + ATP → 2-Dehydro-3-deoxy-D-gluconate 6-phosphate + ADP + H+  (cytosol)
   Genes: k141_176_8 or k141_38_69

104. L-fucose isomerase, EC 5.3.1.3
   D Arabinose ⇌ D-Ribulose  (cytosol)
   Genes: k141_143_63

105. L-arabinose isomerase, EC 5.3.1.4, 5.3.1.5
   L-Arabinose ⇌ L-Ribulose  (cytosol)
   Genes: k141_77_178

106. L-ribulokinase (L-ribulose), EC 2.7.1.16
   ATP + L-Ribulose → ADP + H+ + L-Ribulose 5-phosphate  (cytosol)
   Genes: k141_237_46 or k141_77_179

107. L-ribulose-phosphate 4-epimerase, EC 5.1.3.4
   L-Ribulose 5-phosphate ⇌ D-Xylulose 5-phosphate  (cytosol)
   Genes: k141_117_47 or k141_124_44 or k141_52_62 or k141_77_177

108. Arginine deiminase, EC 3.5.3.6
   L-Arginine + H2O → L-Citrulline + Ammonium  (cytosol)
   Genes: k141_52_120

109. L-ascorbate 6-phosphate lactonase, EC 3.1.1.-
   L-ascorbate-6-phosphate + H2O → 3-keto-L-gulonate-6-phosphate + H+  (cytosol)
   Genes: k141_52_56

110. 3-keto-L-gulonate 6-phosphate decarboxylase, EC 4.1.1.85
   3-keto-L-gulonate-6-phosphate + H+ → CO2 + L-Xylulose 5-phosphate  (cytosol)
   Genes: k141_117_45 or k141_52_60

111. L-xylulose 5-phosphate 3-epimerase, EC 5.-.-.-, 5.1.3.22
   L-Xylulose 5-phosphate → L-Ribulose 5-phosphate  (cytosol)
   Genes: k141_117_46 or k141_52_61

112. 6-phospho-beta-glucosidase
   6-Phospho-beta-D-glucosyl-(1,4)-D-glucose + H2O → D-Glucose 6-phosphate + D-Glucose  (cytosol)
   Genes: k141_187_227 or k141_234_9 or k141_39_27 or k141_61_42

113. 3,5-cyclic-nucleotide phosphodiesterase
   Cyclic diguanosine monophosphate + H2O → 5-Phosphoguanylyl(3->5)guanosine + H+  (cytosol)
   Genes: k141_103_10 or k141_176_5 or k141_176_9 or k141_187_132 or k141_243_35 or k141_31_37 or k141_32_81 or k141_38_52 or k141_65_6

114. Cinnamate dioxygenase, EC 1.14.12.19
   Trans-Cinnamate + H+ + Nicotinamide adenine dinucleotide - reduced + O2 → Cis-3-(3-carboxyethenyl)-3,5-cyclohexadiene-1,2-diol + Nicotinamide adenine dinucleotide  (cytosol)
   Genes: k141_198_35 and k141_198_36 and k141_198_37 and k141_198_39

115. 2,3-dihydroxycinnamate dehydrogenase, EC 1.3.1.87
   Cis-3-(3-carboxyethenyl)-3,5-cyclohexadiene-1,2-diol + Nicotinamide adenine dinucleotide → 2,3-dihydroxicinnamic acid + H+ + Nicotinamide adenine dinucleotide - reduced  (cytosol)
   Genes: k141_198_38

116. Cytidine hydrolase, EC 3.2.2.3, 3.2.2.8
   Cytidine + H2O → Cytosine + D-Ribose  (cytosol)
   Genes: k141_243_92 or k141_77_146 or k141_93_116

117. 2,3-diaminopropionate amonnia lyase, EC 4.3.1.15
   2,3-diaminopropionate + H2O + H+ → 2 Ammonium + Pyruvate  (cytosol)
   Genes: k141_61_12

118. Diacetylchitobiose-6-phosphate hydrolase
   Diacetylchitobiose-6-phosphate + H2O → N-Acetyl-D-glucosamine 6-phosphate + N-Acetyl-D-glucosamine  (cytosol)
   Genes: k141_187_227

119. 2,5-diketo-D-gluconate reductase
   2,5-diketo-D-gluconate + H+ + Nicotinamide adenine dinucleotide phosphate - reduced → 2-Dehydro-L-gulonate + Nicotinamide adenine dinucleotide phosphate  (cytosol)
   Genes: k141_200_56 or k141_33_55

120. 2-Dehydro-L-gulonate reductase to gluconate (NADH)
   2-Dehydro-L-gulonate + H+ + Nicotinamide adenine dinucleotide - reduced → D-Gluconate + Nicotinamide adenine dinucleotide  (cytosol)
   Genes: k141_117_16

121. 2-Dehydro-L-gulonate reductase to gluconate (NADPH)
   2-Dehydro-L-gulonate + H+ + Nicotinamide adenine dinucleotide phosphate - reduced → D-Gluconate + Nicotinamide adenine dinucleotide phosphate  (cytosol)
   Genes: k141_117_16

122. 2-dehydro-L-gulonate reductase (NADH)
   2-Dehydro-L-gulonate + H+ + Nicotinamide adenine dinucleotide - reduced → L-Idonate + Nicotinamide adenine dinucleotide  (cytosol)
   Genes: k141_117_16

123. 2-dehydro-L-gulonate reductase (NADPH)
   2-Dehydro-L-gulonate + H+ + Nicotinamide adenine dinucleotide phosphate - reduced → L-Idonate + Nicotinamide adenine dinucleotide phosphate  (cytosol)
   Genes: k141_117_16

124. 2,5-diketo-D-gluconate reductase (NADH)
   2,5-diketo-D-gluconate + H+ + Nicotinamide adenine dinucleotide - reduced → 5-Dehydro-D-gluconate + Nicotinamide adenine dinucleotide  (cytosol)
   Genes: k141_117_16

125. 2,5-diketo-D-gluconate reductase (NADPH), EC 1.1.1.215
   2,5-diketo-D-gluconate + H+ + Nicotinamide adenine dinucleotide phosphate - reduced → 5-Dehydro-D-gluconate + Nicotinamide adenine dinucleotide phosphate  (cytosol)
   Genes: k141_117_16

126. Deoxyribokinase, EC 2.7.1.15
   ATP + Deoxyribose → 2-Deoxy-D-ribose 5-phosphate + ADP + H+  (cytosol)
   Genes: k141_104_6 or k141_148_12 or k141_154_23 or k141_21_8

127. Deoxyribose-phosphate aldolase, EC 4.1.2.4
   2-Deoxy-D-ribose 5-phosphate → Acetaldehyde + Glyceraldehyde 3-phosphate  (cytosol)
   Genes: k141_77_93

128. Phosphopentomutase 2 (deoxyribose), EC 5.4.2.7
   2-Deoxy-D-ribose 1-phosphate ⇌ 2-Deoxy-D-ribose 5-phosphate  (cytosol)
   Genes: k141_77_95

129. D(-)-tartrate dehydratase, EC 4.2.1.81
   D-tartrate → H2O + Oxaloacetate  (cytosol)
   Genes: k141_151_8 or k141_233_43 or k141_50_3

130. D-fructose 1-phosphate phosphatase
   D-Fructose 1-phosphate + H2O → D-Fructose + Phosphate  (cytosol)
   Genes: k141_109_4 or k141_10_46 or k141_236_51 or k141_39_6

131. L-fucose isomerase, EC 5.3.1.3
   L-Fucose ⇌ L-fuculose  (cytosol)
   Genes: k141_143_63

132. L-fuculokinase, EC 2.7.1.51
   ATP + L-fuculose → ADP + L-Fuculose 1-phosphate + H+  (cytosol)
   Genes: k141_143_62

133. Beta-fructofuranosidase, EC 3.2.1.26
   H2O + Sucrose 6-phosphate → D-Fructose + D-Glucose 6-phosphate  (cytosol)
   Genes: k141_21_5

134. Fructose-1-phosphate kinase, EC 2.7.1.56
   ATP + D-Fructose 1-phosphate → ADP + D-Fructose 1,6-bisphosphate + H+  (cytosol)
   Genes: k141_243_86

135. Glycerol-2-phosphate phosphatase, EC 3.1.3.19
   Glycerol 2-phosphate + H2O → Glycerol + Phosphate  (cytosol)
   Genes: k141_198_30

136. Glycerol 2-phosphate phosphatase (periplasmic), EC 3.1.3.19
   Glycerol 2-phosphate + H2O → Glycerol + Phosphate  (periplasm)
   Genes: k141_103_73 or k141_84_32

137. Galactarate dehydratase, EC 4.2.1.42
   D-Galactarate → 5-Dehydro-4-deoxy-D-glucarate + H2O  (cytosol)
   Genes: k141_151_40 or k141_162_58

138. 5-dehydro-4-deoxyglucarate aldolase, EC 4.1.2.20
   5-Dehydro-4-deoxy-D-glucarate → 2-Hydroxy-3-oxopropanoate + Pyruvate  (cytosol)
   Genes: k141_162_56

139. Hydroxypyruvate isomerase, EC 5.3.1.22
   Hydroxypyruvate ⇌ 2-Hydroxy-3-oxopropanoate  (cytosol)
   Genes: k141_55_19

140. Tartronate semialdehyde reductase, EC 1.1.1.60
   2-Hydroxy-3-oxopropanoate + H+ + Nicotinamide adenine dinucleotide - reduced ⇌ (R)-Glycerate + Nicotinamide adenine dinucleotide  (cytosol)
   Genes: k141_162_55 or k141_55_20

141. L-galactonate oxidoreductase, EC 1.1.1.
   L-Galactonate + Nicotinamide adenine dinucleotide → H+ + Nicotinamide adenine dinucleotide - reduced + D-Tagaturonate  (cytosol)
   Genes: k141_77_69

142. Glucuronate isomerase (D-galacturonate), EC 5.3.1.12
   D-Galacturonate ⇌ D-Tagaturonate  (cytosol)
   Genes: k141_162_22

143. Tagaturonate reductase, EC 1.1.1.58
   D-Altronate + Nicotinamide adenine dinucleotide ⇌ H+ + Nicotinamide adenine dinucleotide - reduced + D-Tagaturonate  (cytosol)
   Genes: k141_237_36

144. Galactonate dehydratase, EC 4.2.1.140, 4.2.1.6
   D-Galactonate → 2-Dehydro-3-deoxy-D-galactonate + H2O  (cytosol)
   Genes: k141_109_9

145. 2-dehydro-3-deoxygalactonokinase, EC 2.7.1.178, 2.7.1.58
   2-Dehydro-3-deoxy-D-galactonate + ATP → 2-Dehydro-3-deoxy-D-galactonate 6-phosphate + ADP + H+  (cytosol)
   Genes: k141_109_7

146. Aldose-1-epimerase, EC 5.1.3.3
   Beta D-Galactose → D-Galactose  (periplasm)
   Genes: k141_93_13

147. A-galactosidase (melibiose), EC 3.2.1.22
   H2O + Melibiose → D-Galactose + D-Glucose  (cytosol)
   Genes: k141_103_92 or k141_196_2

148. Galactokinase, EC 2.7.1.6
   ATP + D-Galactose ⇌ ADP + Alpha-D-Galactose 1-phosphate + H+  (cytosol)
   Genes: k141_93_12

149. Glucarate dehydratase, EC 4.2.1.40
   D-Glucarate → 5-Dehydro-4-deoxy-D-glucarate + H2O  (cytosol)
   Genes: k141_143_77 or k141_143_78

150. Galactitol-1-phosphate dehydrogenase, EC 1.1.1.251
   Galactitol 1-phosphate + Nicotinamide adenine dinucleotide ⇌ H+ + Nicotinamide adenine dinucleotide - reduced + D-Tagatose 6-phosphate  (cytosol)
   Genes: k141_117_84 or k141_151_41 or k141_38_60 or k141_84_27

151. Phosphofructokinase, EC 2.7.1.11, 2.7.1.144, 2.7.1.56
   ATP + D-Tagatose 6-phosphate → ADP + H+ + D-Tagatose 1,6-biphosphate  (cytosol)
   Genes: k141_148_48 or k141_187_238 or k141_38_64

152. Glycolate oxidase
   Glycolate + Ubiquinone-8 → Glyoxylate + Ubiquinol-8  (cytosol)
   Genes: k141_53_36 or (k141_53_34 and k141_53_35 and k141_53_36)

153. Glycolate oxidase
   Glycolate + Menaquinone 8 → Glyoxylate + Menaquinol 8  (cytosol)
   Genes: k141_53_36 or (k141_53_34 and k141_53_35 and k141_53_36)

154. Glycolate oxidase
   2-Demethylmenaquinone 8 + Glycolate → 2-Demethylmenaquinol 8 + Glyoxylate  (cytosol)
   Genes: k141_53_36 or (k141_53_34 and k141_53_35 and k141_53_36)

155. 3-phosphohydroxypyruvate phosphatase
   3-Phosphohydroxypyruvate + H2O → Hydroxypyruvate + Phosphate  (cytosol)
   Genes: k141_187_150

156. Hydroxypyruvate reductase (NADH), EC 1.1.1.26, 1.1.1.29, 1.1.1.81
   H+ + Hydroxypyruvate + Nicotinamide adenine dinucleotide - reduced → (R)-Glycerate + Nicotinamide adenine dinucleotide  (cytosol)
   Genes: k141_117_16 or k141_174_4 or k141_207_128 or k141_61_52

157. Hydroxypyruvate reductase (NADPH), EC 1.1.1.79, 1.1.1.81
   H+ + Hydroxypyruvate + Nicotinamide adenine dinucleotide phosphate - reduced → (R)-Glycerate + Nicotinamide adenine dinucleotide phosphate  (cytosol)
   Genes: k141_117_16 or k141_207_128 or k141_61_52

158. Myo-Inositol:oxygen oxidoreductase, EC 1.13.99.1
   Myo-Inositol + O2 ⇌ D-Glucuronate + H2O + H+  (cytosol)
   Genes: k141_124_156

159. Glucuronate isomerase (D-glucuronate), EC 5.3.1.12
   D-Glucuronate ⇌ D-Fructuronate  (cytosol)
   Genes: k141_162_22

160. Mannonate oxidoreductase, EC 1.1.1.57
   D-Mannonate + Nicotinamide adenine dinucleotide ⇌ D-Fructuronate + H+ + Nicotinamide adenine dinucleotide - reduced  (cytosol)
   Genes: k141_234_26 or k141_77_32

161. B-galactosidase, EC 3.2.1.108, 3.2.1.23
   H2O + Lactose → D-Galactose + D-Glucose  (cytosol)
   Genes: k141_103_42 or k141_118_7 or k141_162_8

162. B-galactosidase, EC 3.2.1.108, 3.2.1.23
   H2O + Lactose → D-Galactose + D-Glucose  (periplasm)
   Genes: k141_118_7

163. Lyxose isomerase, EC 5.3.1.-
   L-Lyxose → L-Xylulose  (cytosol)
   Genes: k141_148_35

164. L-xylulokinase, EC 2.7.1.53
   ATP + L-Xylulose → ADP + H+ + L-Xylulose 5-phosphate  (cytosol)
   Genes: k141_117_44 or k141_77_179

165. Malate decarboxylating oxidoreductase (decarboxylating), EC 1.1.1.83
   D-Malate + Nicotinamide adenine dinucleotide → CO2 + Nicotinamide adenine dinucleotide - reduced + Pyruvate  (cytosol)
   Genes: k141_187_163

166. 2-O-alpha-mannosyl-6-phosphate-D-glycerate hydrolase, EC 3.2.1.170
   H2O + 2(alpha-D-Mannosyl-6-phosphate)-D-glycerate → (R)-Glycerate + D-Mannose 6-phosphate  (cytosol)

167. Mannose 6-phosphate phosphatase
   H2O + D-Mannose 6-phosphate → D-Mannose + Phosphate  (cytosol)
   Genes: k141_109_4 or k141_187_234 or k141_195_64 or k141_236_51

168. Hexokinase (D-mannose:ATP), EC 2.7.1.1, 2.7.1.7
   ATP + D-Mannose → ADP + H+ + D-Mannose 6-phosphate  (cytosol)
   Genes: k141_103_84 or k141_207_40

169. Phosphomannomutase, EC 5.4.2.8
   D-Mannose 1-phosphate ⇌ D-Mannose 6-phosphate  (cytosol)
   Genes: k141_162_102 or k141_38_19

170. 1-O-Methyl-Beta-D-glucuronidase
   H2O + 1-O-methyl-Beta-D-glucuronate → D-Glucuronate + Methanol  (cytosol)
   Genes: k141_151_3

171. Alcohol dehydrogenase (methanol), EC 1.1.1.244
   Methanol + Nicotinamide adenine dinucleotide ⇌ Formaldehyde + H+ + Nicotinamide adenine dinucleotide - reduced  (cytosol)
   Genes: k141_103_54 or k141_117_57 or k141_187_229

172. D-mannonate hydrolyase, EC 4.2.1.8
   D-Mannonate → 2-Dehydro-3-deoxy-D-gluconate + H2O  (cytosol)
   Genes: k141_77_31

173. 2-Oxobutanoate formate lyase, EC 2.3.1.54
   2-Oxobutanoate + Coenzyme A → Formate + Propanoyl-CoA  (cytosol)
   Genes: k141_148_89 or k141_183_10 or k141_41_9 or k141_62_6 or (k141_148_89 and k141_236_53) or (k141_162_46 and k141_62_7) or (k141_183_10 and k141_183_9) or (k141_62_6 and k141_62_7) or (k141_41_9 and k141_62_6 and k141_62_7)

174. Formyl-CoA Transferase, EC 2.8.3.16
   Formyl-CoA(4-) + Oxalate ⇌ Formate + Oxalyl-CoA  (cytosol)
   Genes: k141_27_9

175. Oxalyl-CoA decarboxylase, EC 4.1.1.8
   H+ + Oxalyl-CoA → CO2 + Formyl-CoA(4-)  (cytosol)
   Genes: k141_27_8

176. Ring 1,2-phenylacetyl-CoA epoxidase (NADPH)
   H+ + Nicotinamide adenine dinucleotide phosphate - reduced + O2 + Phenylacetyl-CoA → H2O + Nicotinamide adenine dinucleotide phosphate + Ring 1,2-epoxyphenylacetyl-CoA  (cytosol)
   Genes: k141_236_105

177. Ring 1,2-epoxyphenylacetyl-CoA isomerase (oxepin-CoA forming)
   Ring 1,2-epoxyphenylacetyl-CoA ⇌ 2-oxepin-2(3H)-ylideneacetyl-CoA  (cytosol)
   Genes: k141_10_17

178. Oxepin-CoA hydrolase/ 3-oxo-5,6-dehydrosuberyl-CoA semialdehyde dehydrogenase (NADP+)
   2-oxepin-2(3H)-ylideneacetyl-CoA + 2 H2O + Nicotinamide adenine dinucleotide phosphate → 3-oxo-5,6-dehydrosuberyl-CoA + 2 H+ + Nicotinamide adenine dinucleotide phosphate - reduced  (cytosol)

179. 3-oxo-5,6-dehydrosuberyl-CoA thiolase, EC 2.3.1.223
   3-oxo-5,6-dehydrosuberyl-CoA + Coenzyme A → 2,3-dehydroadipyl-CoA + Acetyl-CoA  (cytosol)
   Genes: k141_105_22 or (k141_105_22 and k141_10_17)

180. 2,3-dehydroadipyl-CoA hydratase, EC 4.2.1.17
   2,3-dehydroadipyl-CoA + H2O ⇌ (3S)-3-Hydroxyadipyl-CoA  (cytosol)
   Genes: k141_105_23 or k141_10_97 or k141_77_152

181. Acetyl-CoA:acetoacetyl-CoA transferase, EC 2.8.3.8, 2.8.3.9
   Acetoacetate + Acetyl-CoA → Acetoacetyl-CoA + Acetate  (cytosol)
   Genes: k141_187_271 or (k141_243_33 and k141_243_34)

182. Acetyl-CoA:hexanoate-CoA transferase, EC 2.8.3.8
   Acetyl-CoA + Hexanoate (n-C6:0) → Acetate + Hexanoyl-CoA (n-C6:0CoA)  (cytosol)
   Genes: k141_243_33 and k141_243_34

183. Phytase (periplasm)
   6 H2O + Myo-Inositol hexakisphosphate → Myo-Inositol + 6 Phosphate  (periplasm)
   Genes: k141_110_18

184. Propane-1,2-diol:NADP+ 1-oxidoreductase, EC 1.1.1
   H+ + D-Lactaldehyde + Nicotinamide adenine dinucleotide phosphate - reduced → (R)-Propane-1,2-diol + Nicotinamide adenine dinucleotide phosphate  (cytosol)
   Genes: k141_103_24 or k141_33_55

185. Phenylpropanoate Dioxygenase, EC 1.14.12.19
   H+ + Nicotinamide adenine dinucleotide - reduced + O2 + Phenylpropanoate → Cis-3-(3-carboxyethyl)-3,5-cyclohexadiene-1,2-diol + Nicotinamide adenine dinucleotide  (cytosol)
   Genes: k141_198_35 and k141_198_36 and k141_198_37 and k141_198_39

186. 2,3-dihydroxyphenylpropionate dehydrogenase, EC 1.3.1.87
   Cis-3-(3-carboxyethyl)-3,5-cyclohexadiene-1,2-diol + Nicotinamide adenine dinucleotide → 3-(2,3-Dihydroxyphenyl)propanoate + H+ + Nicotinamide adenine dinucleotide - reduced  (cytosol)
   Genes: k141_198_38

187. Ribose 5-phosphate phosphatase
   H2O + Alpha-D-Ribose 5-phosphate → Phosphate + D-Ribose  (periplasm)
   Genes: k141_103_73 or k141_84_32

188. L-rhamnose isomerase, EC 5.3.1.14
   L-Rhamnose ⇌ L-Rhamnulose  (cytosol)
   Genes: k141_148_35

189. Rhamnulokinase, EC 2.7.1.5
   ATP + L-Rhamnulose → ADP + H+ + L-Rhamnulose 1-phosphate  (cytosol)
   Genes: k141_148_36

190. Ribulose-5-Phosphate Phosphatase
   H2O + D-Ribulose 5-phosphate → Phosphate + D-Ribulose  (cytosol)
   Genes: k141_10_46

191. Sucrose hydrolyzing enzyme, EC 2.4.1.10, 2.4.1.4, 2.4.1.9, 3.2.1.10, 3.2.1.20, 3.2.1.26, 3.2.1.48
   H2O + Sucrose → D-Fructose + D-Glucose  (cytosol)
   Genes: k141_21_5 or k141_52_109

192. D Tagatose 1 phosphate kinase
   ATP + D-Tagatose-1-phosphate → ADP + 3 H+ + D-Tagatose 1,6-biphosphate  (cytosol)
   Genes: k141_187_238

193. L(+)-tartrate dehydratase, EC 4.2.1.32
   L-tartrate → H2O + Oxaloacetate  (cytosol)
   Genes: k141_33_6 and k141_33_7

194. Taurine dioxygenase, EC 1.14.11.17
   2-Oxoglutarate + O2 + Taurine → Aminoacetaldehyde + CO2 + H+ + Sulfite + Succinate  (cytosol)
   Genes: k141_103_62

195. Alpha,alpha-trehalase (periplasm), EC 3.2.1.28
   H2O + Trehalose → 2 D-Glucose  (periplasm)
   Genes: k141_136_15

196. UDP-N-acetyl-D-galactosamine pyrophosphohydrolase (periplasm), EC 3.6.1.45
   H2O + UDP-N-acetyl-D-galactosamine → N-Acetyl-D-galactosamine 1-phosphate + 2 H+ + UMP  (periplasm)
   Genes: k141_34_13

197. N-acetyl-D-galactosamine 1-phosphatase (periplasm), EC 3.1.3.10
   N-Acetyl-D-galactosamine 1-phosphate + H2O → N-Acetyl-D-galactosamine + Phosphate  (periplasm)

198. UDP-N-acetyl-D-glucosamine pyrophosphohydrolase (periplasm), EC 3.6.1.45
   H2O + UDP-N-acetyl-D-glucosamine → N-Acetyl-D-glucosamine 1-phosphate + 2 H+ + UMP  (periplasm)
   Genes: k141_34_13

199. UDPgalactose pyrophosphohydrolase, EC 3.6.1.45
   H2O + UDPgalactose → Alpha-D-Galactose 1-phosphate + 2 H+ + UMP  (periplasm)
   Genes: k141_34_13

200. D-galactose 1-phosphatase, EC 3.1.3.94
   Alpha-D-Galactose 1-phosphate + H2O → D-Galactose + Phosphate  (periplasm)
   Genes: k141_207_151

201. UDPglucose pyrophosphohydrolase, EC 3.6.1.45, 3.6.1.8, 3.6.1.9
   H2O + UDPglucose → D-Glucose 1-phosphate + 2 H+ + UMP  (periplasm)
   Genes: k141_34_13

202. UDP-D-glucuronate pyrophosphohydrolase (periplasm)
   H2O + UDP-D-glucuronate → D-Glucuronate 1-phosphate + 2 H+ + UMP  (periplasm)
   Genes: k141_34_13

203. Uridine hydrolase, EC 3.2.2.3
   H2O + Uridine → D-Ribose + Uracil  (cytosol)
   Genes: k141_243_92 or k141_77_146 or k141_93_116

204. Acyl-CoA dehydrogenase (pentanoyl-CoA)
   Flavin adenine dinucleotide oxidized + Pentanoyl-CoA ⇌ Flavin adenine dinucleotide reduced + Pent-2-enoyl-CoA  (cytosol)
   Genes: k141_200_45 or k141_77_155

205. Xylose isomerase, EC 5.3.1.5
   D-Xylose ⇌ D-Xylulose  (cytosol)
   Genes: k141_117_29

206. Xylulokinase, EC 2.7.1.17
   ATP + D-Xylulose → ADP + H+ + D-Xylulose 5-phosphate  (cytosol)
   Genes: k141_117_28 or k141_77_179

207. Gamma-glutamyl-gamma aminobutyric acid dehydrogenase, EC 1.2.1.-
   Gamma-glutamyl-gamma-butyraldehyde + H2O + Nicotinamide adenine dinucleotide phosphate ⇌ Gamma-glutamyl-gamma aminobutyric acid + 2 H+ + Nicotinamide adenine dinucleotide phosphate - reduced  (cytosol)
   Genes: k141_31_56

208. Gamma-glutamyl-gamma-aminobutyric acid hydrolase, EC 3.5.1.94
   Gamma-glutamyl-gamma aminobutyric acid + H2O → 4-Aminobutanoate + L-Glutamate  (cytosol)
   Genes: k141_31_54

209. Gamma glutamyl putrescine synthase, EC 6.3.1.11
   ATP + L-Glutamate + Putrescine → ADP + Gamma-glutamyl-putrescine + H+ + Phosphate  (cytosol)
   Genes: k141_31_53

210. Gamma glutamyl putrescine oxidase
   Gamma-glutamyl-putrescine + H2O + O2 → Gamma-glutamyl-gamma-butyraldehyde + Hydrogen peroxide + Ammonium  (cytosol)
   Genes: k141_31_57

Subsystem: Alternate Carbon Metabolism